alpha-Linolenic acid metabolism - Pseudoalteromonas sp. JSTW
KEGG pathway psjs00592
Organism: Pseudoalteromonas sp. JSTW (Prokaryotes > Bacteria > other Gammaproteobacteria > Pseudoalteromonas)
Derived from the reference map by orthology, which does not show that the pathway is active here.
Only part of this genome's gene assignments is listed here.
Class: Metabolism > Lipid metabolism

[Reactions]
  3-Oxo-OPC8-CoA => OPC6-CoA. OPC6-CoA + Acetyl-CoA <=> CoA + 3-Oxo-OPC8-CoA (R07891, EC 2.3.1.16). Catalysed by acetyl-CoA acyltransferase: fadA (GZH31_00045), fadI (GZH31_04855).
  3-Oxo-OPC6-CoA => OPC4-CoA. OPC4-CoA + Acetyl-CoA <=> CoA + 3-Oxo-OPC6-CoA (R07895, EC 2.3.1.16). Catalysed by acetyl-CoA acyltransferase: fadA, fadI.
  3-Oxo-OPC4-CoA => (+)-7-Isojasmonic acid CoA. (+)-7-Isojasmonic acid CoA + Acetyl-CoA <=> CoA + 3-Oxo-OPC4-CoA (R07899, EC 2.3.1.16). Catalysed by acetyl-CoA acyltransferase: fadA, fadI.
